MetaCyc:glycolysis I (from glucose 6-phosphate) in Arabidopsis thaliana
Subsystem of Model Exported from COBRA Toolbox (emilpaulitz/PCM), a genome-scale metabolic model of Arabidopsis thaliana. It holds 11 reactions and 89 genes.

1. 2-phospho-D-glycerate hydro-lyase (phosphoenolpyruvate-forming), EC 4.2.1.11
   2-Phosphoglycerate ⇌ H2O, water + Phosphoenolpyruvate  (chloroplast)
   Genes: CFC21_065649 or CFC21_071471 or CFC21_077499 or lcl_CM022223.1_prot_KAF7058635.1_2366 or lcl_CM022224.1_prot_KAF7065362.1_2561 or lcl_CM022225.1_prot_KAF7072356.1_2712

2. D-Fructose-1,6-bisphosphate 1-phosphohydrolase, EC 3.1.3.11
   H2O, water + Fructose 1,6-bisphosphate → Orthophosphate + 2 H+, proton + D-Fructose 6-phosphate  (chloroplast)
   Genes: CFC21_051740 or CFC21_058093 or CFC21_062163 or lcl_CM022221.1_prot_KAF7049578.1_2754

3. ATP:D-fructose-6-phosphate 1-phosphotransferase, EC 2.7.1.11
   Adenosine 5-triphosphate + H+, proton + D-Fructose 6-phosphate → Adenosine 5-diphosphate + Fructose 1,6-bisphosphate  (chloroplast)
   Genes: CFC21_064688 or CFC21_076456 or CFC21_076458 or CFC21_077806 or CFC21_087828 or CFC21_107203 or CFC21_107208

4. ATP:3-phospho-D-glycerate 1-phosphotransferase, EC 2.7.2.3
   Adenosine 5-triphosphate + 3-Phosphoglycerate ⇌ Adenosine 5-diphosphate + 3-Phospho-D-glyceroyl phosphate  (chloroplast)
   Genes: CFC21_003209 or CFC21_012888 or lcl_CM022211.1_prot_KAF6985326.1_3911 or lcl_CM022211.1_prot_KAF6985327.1_3912 or lcl_CM022212.1_prot_KAF6990830.1_4041 or lcl_CM022213.1_prot_KAF6996562.1_4053 or lcl_CM022213.1_prot_KAF6996563.1_4054 or lcl_CM022226.1_prot_KAF7078569.1_1923 or lcl_CM022227.1_prot_KAF7084073.1_2379 or lcl_CM022228.1_prot_KAF7089198.1_1798 or lcl_CM022228.1_prot_KAF7089199.1_1797

5. Pyr kinase, EC 2.7.1.40
   Adenosine 5-diphosphate + Phosphoenolpyruvate + H+, proton → Adenosine 5-triphosphate + Pyruvate  (chloroplast)
   Genes: (PKp3 [At1g32440] and (lcl_CM022214.1_prot_KAF7001001.1_2936 or lcl_CM022215.1_prot_KAF7008410.1_3183 or lcl_CM022216.1_prot_KAF7015677.1_2983)) or ((lcl_CM022214.1_prot_KAF7001001.1_2936 or lcl_CM022215.1_prot_KAF7008410.1_3183 or lcl_CM022216.1_prot_KAF7015677.1_2983) and (lcl_CM022217.1_prot_KAF7023061.1_3115 or lcl_CM022217.1_prot_KAF7023062.1_3116 or lcl_CM022218.1_prot_KAF7030010.1_3530 or lcl_CM022218.1_prot_KAF7030011.1_3529 or lcl_CM022218.1_prot_KAF7030012.1_3531 or lcl_CM022218.1_prot_KAF7030014.1_3534 or lcl_CM022218.1_prot_KAF7030015.1_3533 or lcl_CM022218.1_prot_KAF7030016.1_3535 or lcl_CM022219.1_prot_KAF7037085.1_3099 or lcl_CM022219.1_prot_KAF7037086.1_3100))

6. ATP:pyruvate,water phosphotransferase, EC 2.7.9.2
   H2O, water + Adenosine 5-triphosphate + Pyruvate → Orthophosphate + Adenosine 5-monophosphate + Phosphoenolpyruvate + 2 H+, proton  (chloroplast)
   Genes: GRMZM2G412611_T01.CDS
   Note: Evidence and GPR from Uniprot or BRENDA

7. D-glyceraldehyde-3-phosphate:NAD+ oxidoreductase (phosphorylating), EC 1.2.1.12, 1.2.1.59
   Nicotinamide adenine dinucleotide + Orthophosphate + Glyceraldehyde 3-phosphate ⇌ Nicotinamide adenine dinucleotide - reduced + H+, proton + 3-Phospho-D-glyceroyl phosphate  (chloroplast)
   Genes: lcl_CM022226.1_prot_KAF7078558.1_1911 or lcl_CM022227.1_prot_KAF7084048.1_2355 or lcl_CM022228.1_prot_KAF7089175.1_1774 or lcl_CM022229.1_prot_KAF7098146.1_5884 or lcl_CM022229.1_prot_KAF7098147.1_5883 or lcl_CM022229.1_prot_KAF7098148.1_5885 or lcl_CM022230.1_prot_KAF7104045.1_4944 or lcl_CM022231.1_prot_KAF7111095.1_5768 or lcl_CM022231.1_prot_KAF7111096.1_5769 or lcl_CM022231.1_prot_KAF7111097.1_5770

8. D-fructose-1,6-bisphosphate D-glyceraldehyde-3-phosphate-lyase (glycerone-phosphate-forming), EC 4.1.2.13
   Fructose 1,6-bisphosphate ⇌ 4 H+, proton + Dihydroxyacetone phosphate + Glyceraldehyde 3-phosphate  (chloroplast)
   Genes: CFC21_033444 or CFC21_039091 or CFC21_045402 or CFC21_052850 or CFC21_061039 or CFC21_064851 or CFC21_070657 or CFC21_076677 or lcl_CM022217.1_prot_KAF7020328.1_266 or lcl_CM022218.1_prot_KAF7027021.1_426 or lcl_CM022219.1_prot_KAF7034379.1_301 or lcl_CM022220.1_prot_KAF7043510.1_2654 or lcl_CM022222.1_prot_KAF7053040.1_1299 or lcl_CM022223.1_prot_KAF7057634.1_1340 or lcl_CM022224.1_prot_KAF7064309.1_1473 or lcl_CM022225.1_prot_KAF7071313.1_1642

9. D-glyceraldehyde-3-phosphate aldose-ketose-isomerase, EC 5.3.1.1
   Glyceraldehyde 3-phosphate ⇌ Dihydroxyacetone phosphate  (chloroplast)
   Genes: CFC21_067001 or CFC21_072824 or CFC21_078832 or lcl_CM022223.1_prot_KAF7060194.1_3962 or lcl_CM022224.1_prot_KAF7066900.1_4145 or lcl_CM022224.1_prot_KAF7066901.1_4146 or lcl_CM022225.1_prot_KAF7073911.1_4326

10. alpha-D-Glucose 6-phosphate ketol-isomerase, EC 5.3.1.9
   alpha-D-Glucose 6-phosphate ⇌ D-Fructose 6-phosphate  (chloroplast)
   Genes: CFC21_017968 or CFC21_072000 or CFC21_077992 or CFC21_077995 or lcl_CM022214.1_prot_KAF7002480.1_4474 or lcl_CM022223.1_prot_KAF7059277.1_3024 or lcl_CM022224.1_prot_KAF7065934.1_3154 or lcl_CM022225.1_prot_KAF7072921.1_3292 or lcl_CM022225.1_prot_KAF7072926.1_3297

11. D-phosphoglycerate 2,3-phosphomutase, EC 5.4.2.11, 5.4.2.12
   2-Phosphoglycerate ⇌ 3-Phosphoglycerate  (chloroplast)
   Genes: lcl_CM022226.1_prot_KAF7080334.1_3764 or lcl_CM022226.1_prot_KAF7080339.1_3769 or lcl_CM022227.1_prot_KAF7085798.1_4188 or lcl_CM022228.1_prot_KAF7090964.1_3614